One subsystem of Lactobacillus plantarum EGD-AQ4 (Tjmoutinho/Lactobacillus), a genome-scale metabolic model of Lactiplantibacillus plantarum EGD-AQ4: 16 reactions and 23 genes.
The model file names no subsystems; reactions are grouped by the subsystem or pathway that their identifiers have in BiGG, VMH, KEGG or MetaCyc, so a group may be only a fragment of its pathway.

1. beta-D-Glucose:NAD+ 1-oxoreductase, EC 1.1.1.118, 1.1.1.47
   NAD + beta-D-Glucose <-> NADH + H+ + Gluconolactone  (cytosol)
   Genes: 1382301_._3_._peg_._1425 or 1382301_._3_._peg_._1425

2. beta-D-Glucose:NADP+ 1-oxoreductase, EC 1.1.1.119, 1.1.1.47
   NADP + beta-D-Glucose <-> NADPH + H+ + Gluconolactone  (cytosol)
   Genes: 1382301_._3_._peg_._1425 or 1382301_._3_._peg_._1425

3. ATP:D-ribose 5-phosphotransferase, EC 2.7.1.15
   ATP + D-Ribose <-> ADP + H+ + ribose-5-phosphate  (cytosol)
   Genes: 1382301_._3_._peg_._1646 or 1382301_._3_._peg_._1909 or 1382301_._3_._peg_._966

4. ATP:D-ribose-5-phosphate diphosphotransferase, EC 2.7.6.1
   ATP + ribose-5-phosphate <-> AMP + H+ + PRPP  (cytosol)
   Genes: 1382301_._3_._peg_._2558 or 1382301_._3_._peg_._980

5. Sedoheptulose-7-phosphate:D-glyceraldehyde-3-phosphate glycolaldehyde transferase, EC 2.2.1.1
   Glyceraldehyde3-phosphate + Sedoheptulose7-phosphate <-> ribose-5-phosphate + D-Xylulose5-phosphate  (cytosol)
   Genes: (1382301_._3_._peg_._2364 or 1382301_._3_._peg_._2723) or 1382301_._3_._peg_._1237 or 1382301_._3_._peg_._1238

6. D-Ribose 1,5-phosphomutase, EC 5.4.2.2, 5.4.2.7
   Ribose 1-phosphate <-> ribose-5-phosphate  (cytosol)
   Genes: 1382301_._3_._peg_._2993 or 1382301_._3_._peg_._936

7. D-Ribulose-5-phosphate 3-epimerase, EC 5.1.3.1
   D-Ribulose5-phosphate <-> D-Xylulose5-phosphate  (cytosol)
   Genes: 1382301_._3_._peg_._279

8. D-Xylulose 5-phosphate D-glyceraldehyde-3-phosphate-lyase (adding phosphate; acetyl-phosphate-forming), EC 4.1.2.22, 4.1.2.9
   Phosphate + D-Xylulose5-phosphate -> H2O + Glyceraldehyde3-phosphate + Acetylphosphate  (cytosol)
   Genes: 1382301_._3_._peg_._2006 or 1382301_._3_._peg_._2738

9. sedoheptulose-7-phosphate:D-glyceraldehyde-3-phosphate glyceronetransferase, EC 2.2.1.2
   Glyceraldehyde3-phosphate + Sedoheptulose7-phosphate <-> D-fructose-6-phosphate + D-Erythrose4-phosphate  (cytosol)
   Genes: 1382301_._3_._peg_._2724

10. 2-deoxy-D-ribose-5-phosphate acetaldehyde-lyase (D-glyceraldehyde-3-phosphate-forming), EC 4.1.2.4
   deoxyribose-5-phosphate <-> Acetaldehyde + Glyceraldehyde3-phosphate  (cytosol)
   Genes: 1382301_._3_._peg_._969

11. ATP:2-dehydro-3-deoxy-D-gluconate 6-phosphotransferase, EC 2.7.1.178, 2.7.1.45
   ATP + 2-keto-3-deoxygluconate <-> ADP + H+ + 2-Keto-3-deoxy-6-phosphogluconate  (cytosol)
   Genes: 1382301_._3_._peg_._2950

12. Deoxyribokinase, EC 2.7.1.15
   ADP + H+ + deoxyribose-5-phosphate <-> ATP + Thyminose  (cytosol)
   Genes: 1382301_._3_._peg_._1646 or 1382301_._3_._peg_._1909 or 1382301_._3_._peg_._966

13. ATP:D-Gluconate 6-phosphotransferase, EC 2.7.1.12
   ATP + GLCN <-> ADP + H+ + 6-Phospho-D-gluconate  (cytosol)
   Genes: 1382301_._3_._peg_._1785 or 1382301_._3_._peg_._1785

14. 6-Phospho-D-gluconate:NADP+ 2-oxidoreductase (decarboxylating), EC 1.1.1.351, 1.1.1.44
   NADP + 6-Phospho-D-gluconate -> NADPH + CO2 + D-Ribulose5-phosphate  (cytosol)
   Genes: 1382301_._3_._peg_._1786 or 1382301_._3_._peg_._204

15. beta-D-Glucose-6-phosphate:NADP+ 1-oxoreductase, EC 1.1.1.49
   NADP + beta-D-Glucose 6-phosphate <-> NADPH + H+ + 6-phospho-D-glucono-1-5-lactone  (cytosol)
   Genes: 1382301_._3_._peg_._2023

16. 6-Phospho-D-glucono-1,5-lactone lactonohydrolase, EC 3.1.1.31
   H2O + 6-phospho-D-glucono-1-5-lactone -> H+ + 6-Phospho-D-gluconate  (cytosol)
   Genes: 1382301_._3_._peg_._2604

Subsystem: Pentose phosphate pathway